Sporosarcina_sp_MAG_01_testmultiplegenomes (TheMEMOLab/SalmonMicrobialGenomeAtlas_SMGA): Butanoate metabolism
Organism: an organism or community that the file does not name
3 reactions and 9 genes.
The model file names no subsystems; reactions are grouped by the subsystem or pathway that their identifiers have in BiGG, VMH, KEGG or MetaCyc, so a group may be only a fragment of its pathway.

reaction | equation | compartment | EC | gene rule | PMID
R_rxn00160: Malate NAD plus oxidoreductase decarboxylating | Nicotinamide adenine dinucleotide + D-Malate -> Pyruvate + CO2 + Nicotinamide adenine dinucleotide - reduced | cytosol | 1.1.1.83 | Sporosarcina_sp._MAG_01__testmultiplegenomes.RAST.CDS.2519 or Sporosarcina_sp._MAG_01__testmultiplegenomes.RAST.CDS.2430 | -
R_rxn00875: Butanoyl CoA acetate CoA transferase | Acetate + Butanoyl-CoA -> Acetyl-CoA + Butyrate (n-C4:0) | cytosol | 2.8.3.8 | Sporosarcina_sp._MAG_01__testmultiplegenomes.RAST.CDS.2768 | -
R_rxn00988: Acetoacetate CoA ligase AMP forming | ATP + Coenzyme A + Acetoacetate -> H+ + Diphosphate + AMP + Acetoacetyl-CoA | cytosol | 6.2.1.16 | Sporosarcina_sp._MAG_01__testmultiplegenomes.RAST.CDS.2170 or Sporosarcina_sp._MAG_01__testmultiplegenomes.RAST.CDS.810 or Sporosarcina_sp._MAG_01__testmultiplegenomes.RAST.CDS.495 or Sporosarcina_sp._MAG_01__testmultiplegenomes.RAST.CDS.1551 or Sporosarcina_sp._MAG_01__testmultiplegenomes.RAST.CDS.1449 or Sporosarcina_sp._MAG_01__testmultiplegenomes.RAST.CDS.484 | -

Genes: Sporosarcina_sp._MAG_01__testmultiplegenomes.RAST.CDS.2519, Sporosarcina_sp._MAG_01__testmultiplegenomes.RAST.CDS.2430, Sporosarcina_sp._MAG_01__testmultiplegenomes.RAST.CDS.2768, Sporosarcina_sp._MAG_01__testmultiplegenomes.RAST.CDS.2170, Sporosarcina_sp._MAG_01__testmultiplegenomes.RAST.CDS.810, Sporosarcina_sp._MAG_01__testmultiplegenomes.RAST.CDS.495, Sporosarcina_sp._MAG_01__testmultiplegenomes.RAST.CDS.1551, Sporosarcina_sp._MAG_01__testmultiplegenomes.RAST.CDS.1449, Sporosarcina_sp._MAG_01__testmultiplegenomes.RAST.CDS.484